acetaldehyde biosynthesis I in an organism or community that the file does not name
Subsystem of Mada106 (Talon-Jost/SynCom), a genome-scale metabolic model of an organism or community that the file does not name. It holds 17 reactions and 5 genes.

1. Ethanol:NAD+ oxidoreductase (rxn00543_c0), EC 1.1.1.1
   NAD + Ethanol <=> H+ + NADH + Acetaldehyde  (cytosol)
   Genes: gnl_DSMZ_unitig_0_quiver_consensus_2879521_2878382

2. Glycerol:NAD+ oxidoreductase (rxn00763_c0), EC 1.1.1.21, 1.1.1.139
   NAD + Glycerol <=> H+ + NADH + D-Glyceraldehyde  (cytosol)
   Genes: gnl_DSMZ_unitig_0_quiver_consensus_2879521_2878382 or gnl_DSMZ_unitig_0_quiver_consensus_3015558_3014731 or gnl_DSMZ_unitig_0_quiver_consensus_3145534_3146394

3. Retinol:NAD+ oxidoreductase (rxn01530_c0), EC 1.1.1.105
   NAD + Retinol <=> H+ + NADH + Retinal  (cytosol)
   Genes: gnl_DSMZ_unitig_0_quiver_consensus_251566_252099 or gnl_DSMZ_unitig_0_quiver_consensus_2879521_2878382

4. Propane-1,3-diol:NAD+ 1-oxidoreductase (rxn01710_c0), EC 1.1.1.202
   H+ + NADH + Propanal <=> NAD + Optal  (cytosol)
   Genes: gnl_DSMZ_unitig_0_quiver_consensus_2871294_2872535 or gnl_DSMZ_unitig_0_quiver_consensus_2879521_2878382

5. Phenylethylalcohol:NAD+ oxidoreductase (rxn01902_c0), EC 1.1.1.1
   NAD + 2-phenylethanol <=> H+ + NADH + alpha-Tolualdehyde  (cytosol)
   Genes: gnl_DSMZ_unitig_0_quiver_consensus_2879521_2878382

6. 4-Hydroxyphenylethanol:NAD+ oxidoreductase (rxn02996_c0), EC 1.1.1.1
   NAD + Tyrosol <=> H+ + NADH + 4-Hydroxyphenylacetaldehyde  (cytosol)
   Genes: gnl_DSMZ_unitig_0_quiver_consensus_2879521_2878382

7. rxn03282 (rxn03282_c0), EC 1.1.1.1
   NAD + 5beta-Cholestane-3alpha,7alpha,26-triol <=> H+ + NADH + 3alpha,7alpha-Dihydroxy-5beta-cholestan-26-al  (cytosol)
   Genes: gnl_DSMZ_unitig_0_quiver_consensus_2879521_2878382

8. 3,4-Dihydroxyphenylethyleneglycol:NAD+ oxidoreductase (rxn03333_c0), EC 1.1.1.1
   NAD + 3,4-Dihydroxyphenylethyleneglycol <=> H+ + NADH + 3,4-Dihydroxymandelaldehyde  (cytosol)
   Genes: gnl_DSMZ_unitig_0_quiver_consensus_2879521_2878382

9. 3-Methylbutanol:NAD(P) oxidoreductase (rxn03955_c0), EC 1.1.1.1
   NAD + Isoamyl alcohol <=> H+ + NADH + 3-Methylbutanal  (cytosol)
   Genes: gnl_DSMZ_unitig_0_quiver_consensus_2879521_2878382

10. 1-hydroxymethylnaphthalene:NAD+ oxidoreductase (rxn04726_c0), EC 1.1.1.1
   NAD + 1-Naphthalenemethanol <=> H+ + NADH + 1-Naphthaldehyde  (cytosol)
   Genes: gnl_DSMZ_unitig_0_quiver_consensus_2879521_2878382

11. (2-naphthyl)methanol:NAD+ oxidoreductase (rxn04736_c0), EC 1.1.1.1
   NAD + (2-Naphthyl)methanol <=> H+ + NADH + 2-Naphthaldehyde  (cytosol)
   Genes: gnl_DSMZ_unitig_0_quiver_consensus_2879521_2878382

12. Trichloroethanol:NAD+ oxidoreductase (rxn04908_c0), EC 1.1.1.1
   H+ + NADH + Chloral hydrate => H2O + NAD + Trichloroethanol  (cytosol)
   Genes: gnl_DSMZ_unitig_0_quiver_consensus_2879521_2878382

13. alcophosphamide:NAD+ oxidoreductase (rxn11809_c0), EC 1.1.1.1
   H+ + NADH + Aldophosphamide <=> NAD + Alcophosphamide  (cytosol)
   Genes: gnl_DSMZ_unitig_0_quiver_consensus_2879521_2878382

14. 2-phenyl-1,3-propanediol monocarbamate:NAD+ oxidoreductase (rxn11834_c0), EC 1.1.1.1
   NAD + 2-Phenyl-1,3-propanediol monocarbamate <=> H+ + NADH + 3-Carbamoyl-2-phenylpropionaldehyde  (cytosol)
   Genes: gnl_DSMZ_unitig_0_quiver_consensus_2879521_2878382

15. 4-hydroxy-5-phenyltetrahydro-1,3-oxazin-2-one:NAD+ oxidoreductase (rxn11838_c0), EC 1.1.1.1
   NAD + 4-Hydroxy-5-phenyltetrahydro-1,3-oxazin-2-one <=> H+ + NADH + 5-Phenyl-1,3-oxazinane-2,4-dione  (cytosol)
   Genes: gnl_DSMZ_unitig_0_quiver_consensus_2879521_2878382

16. trans-3-Chloro-2-propene-1-ol:NAD+ oxidoreductase (rxn14054_c0), EC 1.1.1.1
   NAD + trans-3-Chloro-2-propene-1-ol <=> H+ + NADH + 3-Chloroallyl aldehyde  (cytosol)
   Genes: gnl_DSMZ_unitig_0_quiver_consensus_2879521_2878382

17. cis-3-Chloro-2-propene-1-ol:NAD+ oxidoreductase (rxn14089_c0), EC 1.1.1.1
   NAD + cis-3-Chloro-2-propene-1-ol <=> H+ + NADH + cis-3-Chloroallyl aldehyde  (cytosol)
   Genes: gnl_DSMZ_unitig_0_quiver_consensus_2879521_2878382

Genes: gnl_DSMZ_unitig_0_quiver_consensus_2879521_2878382, gnl_DSMZ_unitig_0_quiver_consensus_3015558_3014731, gnl_DSMZ_unitig_0_quiver_consensus_3145534_3146394, gnl_DSMZ_unitig_0_quiver_consensus_251566_252099, gnl_DSMZ_unitig_0_quiver_consensus_2871294_2872535